# Cardiolipin Biosynthesis CL(22:5(7Z,10Z,13Z,16Z,19Z)/22:5(7Z,10Z,13Z,16Z,19Z)/22:6(4Z,7Z,10Z,13Z,16Z,19Z)/16:0) (SMP0030136, PW031014)

Organism: Homo sapiens
Category: Metabolic

## Description
Cardiolipin (CL) is an important component of the inner mitochondrial membrane where it constitutes about 20% of the total lipid composition. It is essential for the optimal function of numerous enzymes that are involved in mitochondrial energy metabolism. (Wikipedia) Cardiolipin biosynthesis occurs mainly in the mitochondria, but there also exists an alternative synthesis route for CDP-diacylglycerol that takes place in the endoplasmic reticulum. This second route may supplement this pathway. All membrane-localized enzymes are coloured dark green in the image. First, dihydroxyacetone phosphate (or glycerone phosphate) from glycolysis is used by the cytosolic enzyme glycerol-3-phosphate dehydrogenase [NAD(+)] to synthesize sn-glycerol 3-phosphate. Second, the mitochondrial outer membrane enzyme glycerol-3-phosphate acyltransferase esterifies an acyl-group to the sn-1 position of sn-glycerol 3-phosphate to form 1-acyl-sn-glycerol 3-phosphate (lysophosphatidic acid or LPA). Third, the enzyme 1-acyl-sn-glycerol-3-phosphate acyltransferase converts LPA into phosphatidic acid (PA or 1,2-diacyl-sn-glycerol 3-phosphate) by esterifying an acyl-group to the sn-2 position of the glycerol backbone. PA is then transferred to the inner mitochondrial membrane to continue cardiolipin synthesis. Fourth, magnesium-dependent phosphatidate cytidylyltransferase catalyzes the conversion of PA into CDP-diacylglycerol. Fifth, CDP-diacylglycerol--glycerol-3-phosphate 3-phosphatidyltransferase synthesizes phosphatidylglycerophosphate (PGP). Sixth, phosphatidylglycerophosphatase and protein-tyrosine phosphatase dephosphorylates PGP to form phosphatidylglycerol (PG). Last, cardiolipin synthase catalyzes the synthesis of cardiolipin by transferring a phosphatidyl group from a second CDP-diacylglycerol to PG. It requires a divalent metal cation cofactor.

## Steps
1. NADH + Dihydroxyacetone phosphate + Hydrogen Ion => NAD + Glycerol 3-phosphate; catalyst: Glycerol-3-phosphate dehydrogenase [NAD(+)], cytoplasmic (GPD1)
2. Clupanodonoyl-CoA + Glycerol 3-phosphate => Coenzyme A + LPA(22:5(7Z,10Z,13Z,16Z,19Z)/0:0); catalyst: Glycerol-3-phosphate acyltransferase 1, mitochondrial (GPAM)
3. Clupanodonoyl-CoA + LPA(22:5(7Z,10Z,13Z,16Z,19Z)/0:0) => Coenzyme A + PA(22:5(7Z,10Z,13Z,16Z,19Z)/22:5(7Z,10Z,13Z,16Z,19Z)); catalyst: 1-acyl-sn-glycerol-3-phosphate acyltransferase epsilon (AGPAT5)
4. Cytidine triphosphate + PA(22:5(7Z,10Z,13Z,16Z,19Z)/22:5(7Z,10Z,13Z,16Z,19Z)) => CDP-DG(22:5(7Z,10Z,13Z,16Z,19Z)/22:5(7Z,10Z,13Z,16Z,19Z)) + Pyrophosphate; catalyst: Phosphatidate cytidylyltransferase 2 (CDS2); EC 2.7.7.41
5. CDP-DG(22:5(7Z,10Z,13Z,16Z,19Z)/22:5(7Z,10Z,13Z,16Z,19Z)) + Glycerol 3-phosphate => Cytidine monophosphate + PGP(22:5(7Z,10Z,13Z,16Z,19Z)/22:5(7Z,10Z,13Z,16Z,19Z)); catalyst: CDP-diacylglycerol--glycerol-3-phosphate 3-phosphatidyltransferase, mitochondrial (PGS1); EC 2.7.8.5
6. Water + PGP(22:5(7Z,10Z,13Z,16Z,19Z)/22:5(7Z,10Z,13Z,16Z,19Z)) => PG(22:5(7Z,10Z,13Z,16Z,19Z)/22:5(7Z,10Z,13Z,16Z,19Z)) + Phosphate; catalyst: Phosphatidylglycerophosphatase and protein-tyrosine phosphatase 1 (PTPMT1)
7. PG(22:5(7Z,10Z,13Z,16Z,19Z)/22:5(7Z,10Z,13Z,16Z,19Z)) + CDP-DG(22:6(4Z,7Z,10Z,13Z,16Z,19Z)/16:0) => Cytidine monophosphate + CL(22:5(7Z,10Z,13Z,16Z,19Z)/22:5(7Z,10Z,13Z,16Z,19Z)/22:6(4Z,7Z,10Z,13Z,16Z,19Z)/16:0); catalyst: Cardiolipin synthase (CRLS1)

## Linked pathways
Glycolysis via Dihydroxyacetone phosphate

## Proteins
Phosphatidate cytidylyltransferase 2 (CDS2, O95674); Cardiolipin synthase (CRLS1, Q9UJA2); CDP-diacylglycerol--glycerol-3-phosphate 3-phosphatidyltransferase, mitochondrial (PGS1, Q32NB8); Glycerol-3-phosphate acyltransferase 1, mitochondrial (GPAM, Q9HCL2); Glycerol-3-phosphate dehydrogenase [NAD(+)], cytoplasmic (GPD1, P21695); Phosphatidylglycerophosphatase and protein-tyrosine phosphatase 1 (PTPMT1, Q8WUK0); 1-acyl-sn-glycerol-3-phosphate acyltransferase epsilon (AGPAT5, Q9NUQ2)

## Metabolites
CDP-DG(22:5(7Z,10Z,13Z,16Z,19Z)/22:5(7Z,10Z,13Z,16Z,19Z)); CDP-DG(22:6(4Z,7Z,10Z,13Z,16Z,19Z)/16:0); CL(22:5(7Z,10Z,13Z,16Z,19Z)/22:5(7Z,10Z,13Z,16Z,19Z)/22:6(4Z,7Z,10Z,13Z,16Z,19Z)/16:0); Clupanodonoyl-CoA; Coenzyme A; Cytidine monophosphate; Cytidine triphosphate; Dihydroxyacetone phosphate; Glycerol 3-phosphate; Hydrogen Ion; LPA(22:5(7Z,10Z,13Z,16Z,19Z)/0:0); NAD; NADH; PA(22:5(7Z,10Z,13Z,16Z,19Z)/22:5(7Z,10Z,13Z,16Z,19Z)); PG(22:5(7Z,10Z,13Z,16Z,19Z)/22:5(7Z,10Z,13Z,16Z,19Z)); PGP(22:5(7Z,10Z,13Z,16Z,19Z)/22:5(7Z,10Z,13Z,16Z,19Z)); Phosphate; Pyrophosphate; Water

## References
PMID 16678169, PMID 21173190, PMID 22409430, PMID 18238778, PMID 16460752, PMID 24549054, PMID 7772607, PMID 14702039, PMID 17974005